Cardiolipin Biosynthesis CL(i-15:0/a-17:0/i-19:0/i-24:0) (SMP0422542)

Organism: Mus musculus
Category: Metabolite Pathway / Metabolic

Reactions among these elements:
1. Dihydroxyacetone phosphate + NADH => Glycerol 3-phosphate + NAD; catalyst: Glycerol-3-phosphate dehydrogenase [NAD(+)], cytoplasmic (Gpd1)
2. Isopentadecanoyl-CoA + Glycerol 3-phosphate => Coenzyme A + LysoPA(i-15:0/0:0); catalyst: Glycerol-3-phosphate acyltransferase

Proteins:
Glycerol-3-phosphate dehydrogenase [NAD(+)], cytoplasmic (Gpd1, P13707); Glycerol-3-phosphate dehydrogenase [NAD(+)], cytoplasmic (Gpd1, Q5DTS5); 1-Acyl-sn-glycerol-3-phosphate acyltransferase epsilon (Agpat5, Q9D1E8); 1-acyl-sn-glycerol-3-phosphate acyltransferase epsilon (Agpat5, Q8CGN6); Phosphatidate cytidylyltransferase 2 (Cds2, Q99L43); Phosphatidate cytidylyltransferase 2 (Cds2, Q6NSU1); CDP-diacylglycerol--glycerol-3-phosphate 3-phosphatidyltransferase, mitochondrial (Pgs1, Q8BHF7); CDP-diacylglycerol--glycerol-3-phosphate 3-phosphatidyltransferase, mitochondrial (Pgs1, Q8R4R7); Phosphatidylglycerophosphatase and protein-tyrosine phosphatase 1 (Ptpmt1, Q66GT5); Phosphatidylglycerophosphatase and protein-tyrosine phosphatase 1 (Ptpmt1, Q9D622); Glycerol-3-phosphate acyltransferase; Cardiolipin synthase

Genes in the diagram:
Gpam, Crls1

Metabolites:
Anteisoheptadecanoyl-CoA; CDP-DG(i-15:0/a-17:0); CDP-DG(i-19:0/i-24:0); Coenzyme A; Cytidine monophosphate; Cytidine triphosphate; Dihydroxyacetone phosphate; Glycerol 3-phosphate; Hydrogen Ion; Isopentadecanoyl-CoA; LysoPA(i-15:0/0:0); NAD; NADH; PG(16:0/16:0); Phosphate; Pyrophosphate; Water

Description:
Cardiolipin (CL) is an important component of the inner mitochondrial membrane where it constitutes about 20% of the total lipid composition. It is essential for the optimal function of numerous enzymes that are involved in mitochondrial energy metabolism (Wikipedia). Cardiolipin biosynthesis occurs mainly in the mitochondria, but there also exists an alternative synthesis route for CDP-diacylglycerol that takes place in the endoplasmic reticulum. This second route may supplement this pathway. All membrane-localized enzymes are coloured dark green in the image. First, dihydroxyacetone phosphate (or glycerone phosphate) from glycolysis is used by the cytosolic enzyme glycerol-3-phosphate dehydrogenase [NAD(+)] to synthesize sn-glycerol 3-phosphate. Second, the mitochondrial outer membrane enzyme glycerol-3-phosphate acyltransferase esterifies an acyl-group to the sn-1 position of sn-glycerol 3-phosphate to form 1-acyl-sn-glycerol 3-phosphate (lysophosphatidic acid or LPA). Third, the enzyme 1-acyl-sn-glycerol-3-phosphate acyltransferase converts LPA into phosphatidic acid (PA or 1,2-diacyl-sn-glycerol 3-phosphate) by esterifying an acyl-group to the sn-2 position of the glycerol backbone. PA is then transferred to the inner mitochondrial membrane to continue cardiolipin synthesis. Fourth, magnesium-dependent phosphatidate cytidylyltransferase catalyzes the conversion of PA into CDP-diacylglycerol. Fifth, CDP-diacylglycerol--glycerol-3-phosphate 3-phosphatidyltransferase synthesizes phosphatidylglycerophosphate (PGP). Sixth, phosphatidylglycerophosphatase and protein-tyrosine phosphatase dephosphorylates PGP to form phosphatidylglycerol (PG). Last, cardiolipin synthase catalyzes the synthesis of cardiolipin by transferring a phosphatidyl group from a second CDP-diacylglycerol to PG. It requires a divalent metal cation cofactor.

References:
PMID 3027100, PMID 3755721, PMID 3015943, PMID 1721057, PMID 16682971, PMID 16141072